Organism: Saccharomyces cerevisiae
Category: Metabolite Pathway / Metabolic

Steps
1. Hydrogen Ion + Glycerone phosphate + NADPH => NADP + Glycerol 3-phosphate
2. (2E)-Hexadecenoyl-CoA + Glycerol 3-phosphate => Coenzyme A + 1-palmitoylglycerol 3-phosphate; enzyme: Glycerol-3-phosphate O-acyltransferase (GPT2, SCT1)
3. Palmityl-CoA + 1-palmitoylglycerol 3-phosphate => Coenzyme A + PA(12:0/15:1(9Z)); enzyme: oleoyl-CoA: lysophosphatidate acyltransferase (LOA1, ALE1, TGL4, SLC1, TGL5)
4. Transport: PA(12:0/15:1(9Z)) [Mitochondrial Outer Membrane] => PA(12:0/15:1(9Z)) [Inner Membrane]; transporter: Ups1/Mdm35p heterodimer (UPS1, MDM35)
5. Transport: PA(12:0/15:1(9Z)) [Endoplasmic Reticulum] => PA(12:0/15:1(9Z)) [Mitochondrial Outer Membrane]; transporter: ERMES COMPLEX (MMM1, MDM12, MDM10, MDM34)
6. Cytidine triphosphate + Hydrogen Ion + PA(12:0/15:1(9Z)) => CDP-DG(12:0/15:1(9Z)) + Pyrophosphate; enzyme: Phosphatidate cytidylyltransferase (CDS1, TAM41); EC 2.7.7.41
7. CDP-DG(12:0/15:1(9Z)) + Glycerol 3-phosphate => Cytidine monophosphate + PGP(16:0/16:0) + Hydrogen Ion; enzyme: CDP-diacylglycerol--glycerol-3-phosphate 3-phosphatidyltransferase (PGS1); EC 2.7.8.5
8. Water + PGP(16:0/16:0) => PG(16:0/16:0) + Phosphate; enzyme: Phosphatidylglycerophosphatase GEP4, mitochondrial (GEP4); EC 3.1.3.27
9. CDP-DG(15:1(11Z)/18:0) + PG(16:0/16:0) => Cytidine monophosphate + CL(12:0/15:1(9Z)/15:1(11Z)/18:0) + Hydrogen Ion; enzyme: Cardiolipin synthase (CMP-forming) (CRD1); EC 2.7.8.41
10. CL(12:0/15:1(9Z)/15:1(11Z)/18:0) => CL(12:0/15:1(9Z)/15:1(11Z)/18:0) (the change is not specified)
11. CL(12:0/15:1(9Z)/15:1(11Z)/18:0) => 1-MLCL(0:0/16:0/16:0/16:0); enzyme: lipase Cldp1 (CENPK1137D_3078)
12. 1-MLCL(0:0/16:0/16:0/16:0) => 2-MLCL(16:0/16:0/16:0/0:0)
13. 2-MLCL(16:0/16:0/16:0/0:0) => 2-MLCL(16:0/16:0/16:0/0:0) (the change is not specified)
14. 2-MLCL(16:0/16:0/16:0/0:0) => CL(12:0/15:1(9Z)/15:1(11Z)/18:0); enzyme: transacylase Taz1p (CENPK1137D_1833)

Proteins
Glycerol-3-phosphate O-acyltransferase 2 (GPT2, P36148); Glycerol-3-phosphate O-acyltransferase 1 (SCT1, P32784); acyl-CoA:lyso-phospholipid acyltransferase (ALE1, Q08548); Probable 1-acyl-sn-glycerol-3-phosphate acyltransferase (SLC1, P33333); Lipase 4 (TGL4, P36165); Lysophosphatidic acid:oleoyl-CoA acyltransferase 1 (LOA1, Q06508); Lipase 5 (TGL5, Q12043); CDP-diacylglycerol--glycerol-3-phosphate 3-phosphatidyltransferase (PGS1, P25578); Phosphatidate cytidylyltransferase, mitochondrial (TAM41, P53230); Phosphatidylglycerophosphatase GEP4, mitochondrial (GEP4, P38812); Protein UPS1, mitochondrial (UPS1, Q05776); Mitochondrial distribution and morphology protein 34 (MDM34, P53083); Phosphatidate cytidylyltransferase (CDS1, P38221); Mitochondrial distribution and morphology protein 35 (MDM35, O60200); Maintenance of mitochondrial morphology protein 1 (MMM1, P41800); Mitochondrial distribution and morphology protein 10 (MDM10, P18409); Mitochondrial distribution and morphology protein 12 (MDM12, Q92328); Cardiolipin synthase (CMP-forming) (CRD1, Q07560); lipase Cldp1 (CENPK1137D_3078, N1P9W4); transacylase Taz1p (CENPK1137D_1833, N1NWI7)

Metabolites
(2E)-Hexadecenoyl-CoA; 1-MLCL(0:0/16:0/16:0/16:0); 1-palmitoylglycerol 3-phosphate; 2-MLCL(16:0/16:0/16:0/0:0); CDP-DG(12:0/15:1(9Z)); CDP-DG(15:1(11Z)/18:0); CL(12:0/15:1(9Z)/15:1(11Z)/18:0); Coenzyme A; Cytidine monophosphate; Cytidine triphosphate; Glycerol 3-phosphate; Glycerone phosphate; Hydrogen Ion; NADP; NADPH; PA(12:0/15:1(9Z)); PG(16:0/16:0); PGP(16:0/16:0); Palmityl-CoA; Phosphate; Pyrophosphate; Water

Summary
The biosynthesis of cardiolipin (CL) begins in the endoplasmic reticulum. Glycerone phosphate interacts with an NADPH resulting in the release of NADP and glycerol 3-phosphate. Glycerol 3-phosphate reacts with glycerol-3-phosphate O-acyltransferase resulting in the release of 1-acyl-sn-glycerol 3-phosphate (lysophosphatidic acid or LysoPA). The resulting compound reacts with an acyl-CoA via lysophosphatidate acyltransferase, resulting in the release of a phosphatidic acid (PA or 1,2-diacyl-sn-glycerol 3-phosphate). Phosphatidic acid is transported to the mitochondrial outer membrane. Once in, it gets transported into the mitochondrial inner membrane. The phosphatidic acid reacts with cytidine triphosphate through a phosphatidate cytidyltransferase resulting in the release of a CDP-diacylglycerol (CDP-DG). The resulting compound reacts with a glycerol 3-phosphate through a CDP-diacylglycerol-glycerol-3-phosphate 3-phosphatidyltransferase resulting in the release of cytidine monophosphate and phosphatidylglycerophosphate (PGP). PGP reacts with phosphatidylglycerophosphatase GEP4 resulting in the release of phosphatidylglycerol (PG). PG reacts with a CDP-DG through a cardiolipin synthase resulting in the release of CL and cytidine monophosphate. Cardiolipin remodelling begins with the removal of an acyl chain to form 1-monolysocardiolipin (1-MLCL) via the lipase Cld1p. This is followed by the enzyme Taz1p transferring an acyl chain from a phospholipid (e.g. phosphatidylcholine) to reform cardiolipin.

References
PMID 8196651, PMID 7961476, PMID 15210723, PMID 7476212, PMID 8789261, PMID 9169874, PMID 11544256, PMID 8196765, PMID 24374639, PMID 7608137, PMID 1332308, PMID 8972579, PMID 8203164

Pathway: Cardiolipin Biosynthesis CL(12:0/15:1(9Z)/15:1(11Z)/18:0) (SMP0006244, PW007042)